Propanoate metabolism in an organism or community that the file does not name
Subsystem of MEint4252_SEED_model (celawson87/reverseEcology), a genome-scale metabolic model of an organism or community that the file does not name. It holds 3 reactions and 3 genes.
The model file names no subsystems; reactions are grouped by the subsystem or pathway that their identifiers have in BiGG, VMH, KEGG or MetaCyc, so a group may be only a fragment of its pathway.

1. (2S,3R)-3-Hydroxybutane-1,2,3-tricarboxylate pyruvate-lyase (rxn00289_c0), EC 4.1.3.30
   Methylisocitrate <-> Succinate + Pyruvate  (cytosol_0)
   Genes: kb|g.261699.CDS.854

2. 2-Methylcitrate oxaloacetate-lyase (rxn00679_c0), EC 4.1.3.31
   Propionyl-CoA + Oxaloacetate + H2O -> H+ + CoA + 2-Methylcitrate  (cytosol_0)
   Genes: kb|g.261699.CDS.853

3. 2-Hydroxybutane-1,2,3-tricarboxylate hydro-lyase (rxn03060_c0), EC 4.2.1.79
   2-Methylcitrate <-> cis-2-Methylaconitate + H2O  (cytosol_0)
   Genes: kb|g.261699.CDS.852